# Tryptophan metabolism - Leifsonia xyli subsp. cynodontis DSM 46306
KEGG pathway lxy00380
Organism: Leifsonia xyli subsp. cynodontis DSM 46306 (Prokaryotes > Bacteria > Actinomycetota > Leifsonia)
Derived from the reference map by orthology, which does not show that the pathway is active here.
Class: Metabolism > Amino acid metabolism

## Reactions
  3-Hydroxyanthranilate => Cinnavalininate. 2 3-Hydroxyanthranilate + 4 Oxygen <=> Cinnavalininate + 2 Superoxide + 2 Hydrogen peroxide + 2 H+ (R02670, EC 1.11.1.6). Catalysed by catalase: O159_02650.
  Indole-3-acetaldehyde => Indole-3-acetate. Indole-3-acetaldehyde + NAD+ + H2O <=> Indole-3-acetate + NADH + H+ (R02678, EC 1.2.1.3). Catalysed by aldehyde dehydrogenase (NAD+): O159_07860.
  (Indol-3-yl)acetamide => Indole-3-acetate. (Indol-3-yl)acetamide + H2O <=> Indole-3-acetate + Ammonia (R03096, EC 3.5.1.4). Catalysed by amidase: O159_21810.
  2-Oxoadipate => Glutaryl-CoA. 2-Oxoadipate + CoA + NAD+ <=> Glutaryl-CoA + CO2 + NADH + H+ (R01933, EC 1.2.1.-). Catalysed by dihydrolipoyl dehydrogenase: O159_15750.
  Glutaryl-CoA => Crotonoyl-CoA. Glutaryl-CoA + Electron-transferring flavoprotein <=> Crotonoyl-CoA + Reduced electron-transferring flavoprotein + CO2 (R02488, EC 1.3.8.6). Catalysed by glutaryl-CoA dehydrogenase: O159_06340.
  Acetoacetyl-CoA => Acetyl-CoA. 2 Acetyl-CoA <=> CoA + Acetoacetyl-CoA (R00238, EC 2.3.1.9). Catalysed by acetyl-CoA C-acetyltransferase: O159_03730.
  5-Hydroxyindoleacetaldehyde => 5-Hydroxyindoleacetate. 5-Hydroxyindoleacetaldehyde + NAD+ + H2O <=> 5-Hydroxyindoleacetate + H+ + NADH (R04903, EC 1.2.1.3). Catalysed by aldehyde dehydrogenase (NAD+): O159_07860.
